One subsystem of 1310.8 (emmamglass/Bacterial_Pathogens_GENRE_Database), a genome-scale metabolic model of Streptococcus sobrinus: 6 reactions and 1 gene.
The model file names no subsystems; reactions are grouped by the subsystem or pathway that their identifiers have in BiGG, VMH, KEGG or MetaCyc, so a group may be only a fragment of its pathway.
Gene identifiers with a prefix, such as ssob:DK181_04555, appear to be sequence matches in KEGG and can belong to other species.

- 2-(2'-Methylthio)ethylmalate <=> 3-(2'-Methylthio)ethylmalate in the cytosol. 2-(2'-methylthio)ethylmalate hydroxymutase (EC 5.4.4.-), encoded by ssob:DK181_04555.
- 2-(7'-Methylthio)heptylmalate <=> 3-(7'-Methylthio)heptylmalate in the cytosol. 2-(3'-methylthio)heptylmalate hydroxymutase (EC 5.4.4.-), encoded by ssob:DK181_04555.
- 2-(4'-Methylthio)butylmalate <=> 3-(4'-Methylthio)butylmalate in the cytosol. 2-(3'-methylthio)butylmalate hydroxymutase (EC 5.4.4.-), encoded by ssob:DK181_04555.
- 2-(5'-Methylthio)pentylmalate <=> 3-(5'-Methylthio)pentylmalate in the cytosol. 2-(3'-methylthio)pentylmalate hydroxymutase (EC 5.4.4.-), encoded by ssob:DK181_04555.
- 2-(6'-Methylthio)hexylmalate <=> 3-(6'-Methylthio)hexylmalate in the cytosol. 2-(3'-methylthio)hexylmalate hydroxymutase (EC 5.4.4.-), encoded by ssob:DK181_04555.
- 2-(3'-Methylthio)propylmalate <=> 3-(3'-Methylthio)propylmalate in the cytosol. 2-(3'-methylthio)propylmalate hydroxymutase (EC 5.4.4.-), encoded by ssob:DK181_04555.

Subsystem: Glucosinolate biosynthesis